One subsystem of AGORA2 Salmonella enterica subsp enterica serovar Typhimurium str STm2, a genome-scale metabolic model of Salmonella enterica subsp enterica serovar Typhimurium str STm2, version 2.01: 12 reactions and 21 genes.

1. galactose-6-phosphate isomerase, EC 5.3.1.26
   6-Phospho-D-galactose ⇌ D-Tagatose 6-phosphate  (cytosol)
   Genes: WP_000151691.1 or B572_RS13680

2. Galactitol-1-phosphate dehydrogenase, EC 1.1.1.251
   Galactitol 1-phosphate + NAD+ ⇌ H+ + NADH + D-Tagatose 6-phosphate  (cytosol)
   Genes: (B572_RS08745 or WP_000844174.1) or (B572_RS08745 or WP_000844174.1)

3. galactonate dehydratase, EC 4.2.1.6
   D-Galactonate → 2-Dehydro-3-deoxy-D-galactonate + H2O  (cytosol)
   Genes: B572_RS20455 or B572_RS20455

4. 2-dehydro-3-deoxygalactonokinase, EC 2.7.1.58
   2-Dehydro-3-deoxy-D-galactonate + ATP → 2-Dehydro-3-deoxy-D-galactonate 6-phosphate + ADP + H+  (cytosol)
   Genes: B572_RS20465

5. 2-dehydro-3-deoxy-6-phosphogalactonate aldolase, EC 4.1.2.21
   2-Dehydro-3-deoxy-D-galactonate 6-phosphate ⇌ Glyceraldehyde 3-phosphate + Pyruvate  (cytosol)
   Genes: B572_RS20460 or B572_RS08425

6. Galactokinase, EC 2.7.1.6
   ATP + D-Galactose → ADP + D-galactopyranose 1-phosphate + H+  (cytosol)
   Genes: WP_001049367.1 or B572_RS16400

7. Galactose-1-Phosphate Uridylyltransferase, EC 2.7.7.10, 2.7.7.64
   D-galactopyranose 1-phosphate + H+ + UTP ⇌ Diphosphate + UDP-D-galactose(2-)  (cytosol)
   Genes: B572_RS16395 or WP_000187473.1

8. UDPglucose 4-Epimerase, EC 5.1.3.2
   UDPglucose ⇌ UDP-D-galactose(2-)  (cytosol)
   Genes: WP_001265465.1 or B572_RS09540 or B572_RS16390

9. UDPglucose-Hexose-1-Phosphate Uridylyltransferase, EC 2.7.7.12
   D-galactopyranose 1-phosphate + UDPglucose ⇌ D-Glucose 1-phosphate + UDP-D-galactose(2-)  (cytosol)

10. UTP-Glucose-1-Phosphate Uridylyltransferase, EC 2.7.7.9
   D-Glucose 1-phosphate + H+ + UTP ⇌ Diphosphate + UDPglucose  (cytosol)
   Genes: B572_RS09585 or WP_000729450.1 or WP_000981469.1 or B572_RS05410

11. galactitol-1-phosphate:NAD+ oxidoreductase
   Galactitol 1-phosphate + NAD+ ⇌ L-Tagatose 6-phosphate + NADH  (cytosol)
   Genes: B572_RS08745 or WP_000844174.1

12. 1,4-Lactone hydroxyacylhydrolase
   1,4-Lactone + H2O ⇌ 4-Hydroxyacid + H+  (cytosol)
   Genes: WP_000560527.1 or WP_000365078.1

Genes: B572_RS20465, B572_RS20460, B572_RS08425, WP_000151691.1, B572_RS13680, B572_RS20455, WP_001049367.1, B572_RS16400, B572_RS16395, WP_000187473.1, B572_RS09585, WP_000729450.1, WP_000981469.1, B572_RS05410, B572_RS08745, WP_000844174.1, WP_000560527.1, WP_000365078.1, WP_001265465.1, B572_RS09540, B572_RS16390

Subsystem: Galactose metabolism